One subsystem of Gut microbiome atlas model msp_0179, a genome-scale metabolic model of Coprococcus eutactus 1 (metagenomic species pangenome msp_0179): 7 reactions.
The model file names no subsystems; reactions are grouped by the subsystem or pathway that their identifiers have in BiGG, VMH, KEGG or MetaCyc, so a group may be only a fragment of its pathway.

1. (1R,2S)-naphthalene 1,2-oxide hydrolase, EC 3.3.2.9
   H2O + (1R,2S)-Naphthalene epoxide <=> 1,2-Dihydronaphthalene-1,2-diol  (cytosol)

2. (1S,2R)-naphthalene 1,2-oxide hydrolase, EC 3.3.2.9
   H2O + (1S,2R)-Naphthalene epoxide <=> 1,2-Dihydronaphthalene-1,2-diol  (cytosol)

3. 1,2-Dihydronaphthalene-1,2-diol dehydrogenase, EC 1.3.1.20
   NADP + 1,2-Dihydronaphthalene-1,2-diol => NADPH + H+ + 1,2-Naphthalenediol  (cytosol)

4. 1-nitronaphthalene-5,6-oxide hydrolase, EC 3.3.2.9
   H2O + 1-Nitronaphthalene-5,6-oxide <=> 1,2-Dihydro-5-nitro-1,2-naphthalenediol  (cytosol)

5. bromobenzene-3,4-oxide hydrolase, EC 3.3.2.9
   H2O + Bromobenzene-3,4-oxide <=> Bromobenzene-3,4-dihydrodiol  (cytosol)

6. bromobenzene-2,3-oxide hydrolase, EC 3.3.2.9
   H2O + Bromobenzene-2,3-oxide <=> Bromobenzene-2,3-dihydrodiol  (cytosol)

7. benzo[a]pyrene-7,8-oxide hydrolase, EC 3.3.2.9
   H2O + Benzo[a]pyrene-7,8-oxide <=> Benzo[a]pyrene-7,8-diol  (cytosol)

Subsystem: Metabolism of xenobiotics by cytochrome P450